Pathway: Sphingolipid metabolism - Yersinia pestis Harbin 35 (biovar Medievalis)
KEGG pathway yph00600
Organism: Yersinia pestis Harbin 35 (biovar Medievalis) (Prokaryotes > Bacteria > Enterobacteria > Yersinia)
The steps and any description are KEGG's general ones. This genome's genes are matched to them by orthology.
Class: Metabolism > Lipid metabolism

[Reactions]
N-Acylsphingosine => Glucosylceramide. UDP-glucose + N-Acylsphingosine <=> UDP + Glucosylceramide (R01497, EC 2.4.1.80). Catalysed by ceramide glucosyltransferase: YPC_2339.
Digalactosylceramide => Galactosylceramide. Digalactosylceramide + H2O <=> Galactosylceramide + D-Galactose (R04019, EC 3.2.1.22). Catalysed by alpha-galactosidase: YPC_2558.
Lactosylceramide => Glucosylceramide. Lactosylceramide + H2O <=> Glucosylceramide + D-Galactose (R03355, EC 3.2.1.23). Catalysed by beta-galactosidase: lacZ (YPC_1761).
alpha-D-Galactosyl-(1->4)-beta-D-galactosyl-(1->4)-beta-D-glucosyl-(1<->1)-ceramide => Lactosylceramide. alpha-D-Galactosyl-(1->4)-beta-D-galactosyl-(1->4)-beta-D-glucosyl-(1<->1)-ceramide + H2O <=> D-Galactose + Lactosylceramide (R03618, EC 3.2.1.22). Catalysed by alpha-galactosidase: YPC_2558.
